AGORA2 Salmonella enterica subsp enterica serovar Enteritidis str CDC 2010K 1810: Sulfur metabolism
Organism: Salmonella enterica subsp enterica serovar Enteritidis str CDC 2010K 1810
6 reactions and 8 genes.

- Menaquinol 8 + Phosphoadenosine phosphosulfate → 2 H+ + Menaquinone 8 + adenosine 3,5-bismonophosphate(4-) + Sulfite in the cytosol. Adenosine phosphosulfate reductase (Menaquinol) (EC 1.8.4.8), encoded by 882879.3.2741_12.peg.
- 5 H+ + 3 NADPH + Sulfite → 3 H2O + Hydrogen sulfide + 3 NADP+ in the cytosol. sulfite reductase (NADPH2) (EC 1.8.1.2), encoded by 882879.3.2739_15.peg or 882879.3.2740_14.peg.
- hydrogen cyanide + thiosulfate(2-) ⇌ H+ + Sulfite + thiocyanate in the cytosol. Thiosulfate Sulfurtransferase (EC 2.8.1.1), encoded by SEEE1810_RS25785. MetaNetX MNXR68599.
- ATP + GTP + H2O + sulfate → 5-adenylyl sulfate(2-) + GDP + phosphate + Diphosphate in the cytosol. Sulfate adenyltransferase (EC 2.7.7.4), encoded by SEEE1810_RS37160 and SEEE1810_RS37155. MetaNetX MNXR69878.
- H2O + Phosphoadenosine phosphosulfate + Reduced thioredoxin → AMP + 2 H+ + phosphate + Sulfite + Oxidized thioredoxin in the cytosol. AMP,sulfite:thioredoxin-disulfide oxidoreductase(adenosine-5-phosphosulfate-forming) (EC 1.8.4.10), encoded by SEEE1810_RS37100 and unknown gene. MetaNetX MNXR81713.
- H+ + NADPH + Oxidized thioredoxin ⇌ NADP+ + Reduced thioredoxin in the cytosol. Thioredoxin reductase (EC 1.8.1.9), encoded by SEEE1810_RS46130. MetaNetX MNXR84310.